Purine and Pyrimidine Biosynthesis in an organism or community that the file does not name
Subsystem of SRR9274784.asm1 (Gibbons-Lab/2021_microbiome_course_data), a genome-scale metabolic model of an organism or community that the file does not name. It holds 28 reactions and 34 genes.
The model file names no subsystems; reactions are grouped by the subsystem or pathway that their identifiers have in BiGG, VMH, KEGG or MetaCyc, so a group may be only a fragment of its pathway.

1. Adenylosuccinate synthase, EC 6.3.4.4
   L-Aspartate + GTP + IMP -> N6-(1,2-Dicarboxyethyl)-AMP + GDP + 2 H+ + Phosphate  (cytosol)
   Genes: k141_549_6
   Rhea 15753, 15754; KEGG R01135; MetaNetX MNXR95495

2. Adenylsuccinate lyase, EC 4.3.2.2
   N6-(1,2-Dicarboxyethyl)-AMP <-> AMP + Fumarate  (cytosol)
   Genes: k141_458_48 or k141_853_82
   Rhea 16853, 16854; KEGG R01083; MetaNetX MNXR95493

3. Adenylosuccinate lyase, EC 4.3.2.2
   (S)-2-[5-Amino-1-(5-phospho-D-ribosyl)imidazole-4-carboxamido]succinate <-> 5-Amino-1-(5-Phospho-D-ribosyl)imidazole-4-carboxamide + Fumarate  (cytosol)
   Genes: k141_458_48 or k141_853_82
   Rhea 23920, 23921; KEGG R04559; MetaNetX MNXR108966

4. Phosphoribosylaminoimidazolecarboxamide formyltransferase, EC 2.1.2.3
   10-Formyltetrahydrofolate + 5-Amino-1-(5-Phospho-D-ribosyl)imidazole-4-carboxamide <-> 5-Formamido-1-(5-phospho-D-ribosyl)imidazole-4-carboxamide + 5,6,7,8-Tetrahydrofolate  (cytosol)
   Genes: k141_853_225
   Rhea 22192, 22193; KEGG R04560; MetaNetX MNXR95639

5. IMP cyclohydrolase, EC 2.1.2.3, 3.5.4.10
   H2O + IMP <-> 5-Formamido-1-(5-phospho-D-ribosyl)imidazole-4-carboxamide  (cytosol)
   Genes: k141_853_225
   Rhea 18445, 18446; KEGG R01127; MetaNetX MNXR100783

6. Phosphoribosylglycinamide formyltransferase, EC 2.1.2.2
   10-Formyltetrahydrofolate + N1-(5-Phospho-D-ribosyl)glycinamide <-> N2-Formyl-N1-(5-phospho-D-ribosyl)glycinamide + H+ + 5,6,7,8-Tetrahydrofolate  (cytosol)
   Genes: k141_853_125 or k141_853_144
   Rhea 15053, 15054; KEGG R04325; MetaNetX MNXR99623

7. Phosphoribosylformylglycinamidine synthase, EC 6.3.5.3
   ATP + N2-Formyl-N1-(5-phospho-D-ribosyl)glycinamide + L-Glutamine + H2O -> ADP + 2-(Formamido)-N1-(5-phospho-D-ribosyl)acetamidine + L-Glutamate + 2 H+ + Phosphate  (cytosol)
   Genes: k141_853_127
   Rhea 17129, 17130; MetaNetX MNXR138721

8. Phosphoribosylaminoimidazole synthase, EC 6.3.3.1
   ATP + 2-(Formamido)-N1-(5-phospho-D-ribosyl)acetamidine -> ADP + 5-amino-1-(5-phospho-D-ribosyl)imidazole + H+ + Phosphate  (cytosol)
   Genes: k141_853_143 or k141_853_144
   Rhea 23032, 23033; MetaNetX MNXR138720

9. Phosphoribosylaminoimidazole carboxylase, EC 6.3.4.18
   5-amino-1-(5-phospho-D-ribosyl)imidazole + ATP + Bicarbonate -> 5-phosphoribosyl-5-carboxyaminoimidazole + ADP + H+ + Phosphate  (cytosol)
   Genes: k141_853_150 or k141_853_151
   Rhea 19317, 19318; MetaNetX MNXR95644

10. Phosphoribosylaminoimidazole carboxylase (mutase rxn), EC 5.4.99.18
   5-amino-1-(5-phospho-D-ribosyl)imidazole-4-carboxylate <-> 5-phosphoribosyl-5-carboxyaminoimidazole  (cytosol)
   Genes: k141_853_151
   Rhea 13193, 13194; KEGG R07405; MetaNetX MNXR95645

11. Fumarate dependent DHORD, EC 1.3.98.1
   (S)-Dihydroorotate + Fumarate -> Orotate + Succinate  (cytosol)
   Genes: k141_699_16
   Rhea 30059, 30060; KEGG R01867; MetaNetX MNXR97425

12. Orotate phosphoribosyltransferase, EC 2.4.2.10
   Orotidine 5'-phosphate + Diphosphate <-> Orotate + 5-Phospho-alpha-D-ribose 1-diphosphate  (cytosol)
   Genes: k141_122_28 or k141_853_229
   Rhea 10380, 10381; KEGG R01870; MetaNetX MNXR102231

13. Glutamine phosphoribosyldiphosphate amidotransferase, EC 2.4.2.14
   L-Glutamine + H2O + 5-Phospho-alpha-D-ribose 1-diphosphate -> L-Glutamate + Diphosphate + 5-Phospho-beta-D-ribosylamine  (cytosol)
   Genes: k141_853_142
   Rhea 14905, 14906; KEGG R01072; MetaNetX MNXR100287

14. Phosphoribosylglycinamide synthase, EC 6.3.4.13
   ATP + Glycine + 5-Phospho-beta-D-ribosylamine <-> ADP + N1-(5-Phospho-D-ribosyl)glycinamide + H+ + Phosphate  (cytosol)
   Genes: k141_853_144
   KEGG R04144; MetaNetX MNXR103139

15. GAR transformylase-T, EC 2.1.2.-
   ATP + Formate + N1-(5-Phospho-D-ribosyl)glycinamide -> ADP + N2-Formyl-N1-(5-phospho-D-ribosyl)glycinamide + H+ + Phosphate  (cytosol)
   Genes: k141_853_125
   Rhea 24829, 24830; KEGG R06974; MetaNetX MNXR100042

16. Aspartate carbamoyltransferase, EC 2.1.3.2
   L-Aspartate + Carbamoyl phosphate -> N-Carbamoyl-L-aspartate + H+ + Phosphate  (cytosol)
   Genes: k141_122_22 or k141_164_58 or (k141_122_22 and k141_122_23)
   Rhea 20013, 20014; KEGG R01397; MetaNetX MNXR96080

17. Dihydroorotase, EC 3.5.2.3
   (S)-Dihydroorotate + H2O <-> N-Carbamoyl-L-aspartate + H+  (cytosol)
   Genes: k141_122_22 or k141_122_24
   Rhea 24296, 24297; KEGG R01993; MetaNetX MNXR97428

18. CTP synthase (glutamine), EC 6.3.4.2
   ATP + L-Glutamine + H2O + UTP -> ADP + CTP + L-Glutamate + 2 H+ + Phosphate  (cytosol)
   Genes: k141_462_98
   Rhea 26426, 26427; KEGG R00573; MetaNetX MNXR96945

19. Dihydoorotic acid dehydrogenase (quinone8)
   (S)-Dihydroorotate + Ubiquinone-8 -> Orotate + Ubiquinol-8  (cytosol)
   Genes: k141_122_27 or k141_699_16
   Rhea 28687, 28688; MetaNetX MNXR97418

20. Dihydroorotic acid (menaquinone-8)
   (S)-Dihydroorotate + Menaquinone 8 -> Menaquinol 8 + Orotate  (cytosol)
   Genes: k141_122_27 or k141_699_16 or (k141_122_26 and k141_122_27)
   Rhea 29199, 29200; MetaNetX MNXR97421

21. Dihydoorotic acid dehydrogenase  irreversible, EC 1.3.99.11
   (S)-Dihydroorotate + O2 -> Hydrogen peroxide + Orotate  (cytosol)
   Genes: k141_122_26 and k141_122_27
   Rhea 15441, 15442; MetaNetX MNXR97426

22. IMP dehydrogenase, EC 1.1.1.205
   H2O + IMP + Nicotinamide adenine dinucleotide -> H+ + Nicotinamide adenine dinucleotide - reduced + Xanthosine 5'-phosphate  (cytosol)
   Genes: k141_264_40 or k141_515_47 or (k141_264_40 and k141_515_47)
   Rhea 11708, 11709; KEGG R01130; MetaNetX MNXR100830

23. GMP synthase, EC 6.3.5.2
   ATP + Ammonium + Xanthosine 5'-phosphate -> AMP + GMP + 2 H+ + Diphosphate  (cytosol)
   Genes: k141_462_4 or k141_604_1
   Rhea 18301, 18302; KEGG R01230; MetaNetX MNXR100383

24. Guanylate kinase  GMPdATP, EC 2.7.4.8
   DATP + GMP <-> DADP + GDP  (cytosol)
   Genes: k141_164_56
   MetaNetX MNXR100145

25. GMP synthase, EC 6.3.5.2
   ATP + L-Glutamine + H2O + Xanthosine 5'-phosphate -> AMP + L-Glutamate + GMP + 2 H+ + Diphosphate  (cytosol)
   Genes: k141_303_152 or k141_462_4 or k141_604_1
   Rhea 11680, 11681; KEGG R01231; MetaNetX MNXR100384

26. Orotidine-5'-phosphate decarboxylase, EC 4.1.1.23
   H+ + Orotidine 5'-phosphate -> CO2 + UMP  (cytosol)
   Genes: k141_122_25 or k141_122_28
   Rhea 11596, 11597; KEGG R00965; MetaNetX MNXR102190

27. Phosphoribosylaminoimidazolesuccinocarboxamide synthase, EC 6.3.2.6
   5-amino-1-(5-phospho-D-ribosyl)imidazole-4-carboxylate + L-Aspartate + ATP -> (S)-2-[5-Amino-1-(5-phospho-D-ribosyl)imidazole-4-carboxamido]succinate + ADP + H+ + Phosphate  (cytosol)
   Genes: k141_853_126
   Rhea 22628, 22629; KEGG R04591; MetaNetX MNXR108987

28. YUMP synthetase
   Alpha-D-Ribose 5-phosphate + Uracil <-> H2O + Pseudouridine 5 phosphate  (cytosol)
   Genes: k141_457_11 or k141_553_1 or k141_736_1 or k141_853_222 or (k141_164_5 and k141_853_222)
   MetaNetX MNXR103310